Pyrimidine catabolism in Streptococcus mutans R221
Subsystem of AGORA2 Streptococcus mutans R221, a genome-scale metabolic model of Streptococcus mutans R221, version 2.01. It holds 15 reactions and 16 genes.

- dCMP + Water + proton -> dUMP + Ammonium in the cytosol. dCMP deaminase irreversible, encoded by SMU107_RS01220.
- dUMP + Water -> Deoxyuridine + hydrogenphosphate in the cytosol. 5-Nucleotidase (dUMP) (EC 3.1.3.5, 3.1.3.89), encoded by SMU107_RS07630. Rhea 29358; KEGG R02102; MetaNetX MNXR102028.
- dCTP + 2 Water -> dUMP + Ammonium + Diphosphate in the cytosol. dCTP aminohydrolase (dUMP-forming), encoded by WP_002264513.1 or SMU107_RS05680. MetaNetX MNXR93919.
- (S)-dihydroorotate + Nicotinamide adenine dinucleotide -> proton + Nicotinamide adenine dinucleotide - reduced + Orotate in the cytosol. NAD dependent dihydoorotic acid dehydrogenase, encoded by 857101.3.1852_10.peg or 857101.3.1853_11.peg.
- dUTP + Water -> dUMP + proton + Diphosphate in the cytosol. DUTP Diphosphatase (EC 3.6.1.-, 3.6.1.23, 3.6.1.9), encoded by (WP_002262522.1 or SMU107_RS04210) or (SMU107_RS07950 or WP_002262750.1). Rhea 10251; KEGG R02100; MetaNetX MNXR97822.
- Water + UMP -> hydrogenphosphate + Uridine in the cytosol. 5-Nucleotidase (UMP) (EC 3.1.3.5), encoded by SMU107_RS07630. Rhea 29362; KEGG R00963; MetaNetX MNXR102032.
- hydrogenphosphate + Uridine <-> alpha-D-Ribose 1-phosphate + uracil in the cytosol. Pyrimidine-Nucleoside Phosphorylase (Uracil) (EC 2.4.2.2, 2.4.2.3), encoded by (SMU107_RS05690 or WP_002268747.1) or SMU107_RS06480. Rhea 24391; KEGG R01876; MetaNetX MNXR103377.
- cytosine + alpha-D-Ribose 1-phosphate <-> Cytidine + hydrogenphosphate in the cytosol. pyrimidine nucleoside phosphorylase cytosine (EC 2.4.2.2), encoded by WP_002268747.1 or SMU107_RS05690. MetaNetX MNXR4547.
- Cytidine + Water + proton -> Ammonium + Uridine in the cytosol. Cytidine Deaminase (EC 3.5.4.5), encoded by (SMU107_RS05680 or WP_002264513.1) or SMU107_RS07275. Rhea 16072; KEGG R01878; MetaNetX MNXR97039.
- dCMP + Water -> Deoxycytidine + hydrogenphosphate in the cytosol. 5-Nucleotidase (dCMP) (EC 3.1.3.5, 3.1.3.89), encoded by SMU107_RS07630. Rhea 29366; KEGG R01664; MetaNetX MNXR102033.
- Deoxycytidine + Water + proton -> Deoxyuridine + Ammonium in the cytosol. Deoxycytidine Deaminase (EC 3.5.4.5), encoded by (SMU107_RS05680 or WP_002264513.1) or SMU107_RS07275. Rhea 13436; KEGG R02485; MetaNetX MNXR97207.
- CMP + Water -> Cytidine + hydrogenphosphate in the cytosol. 5-Nucleotidase (CMP) (EC 3.1.3.5, 3.1.3.91), encoded by SMU107_RS07630. Rhea 29370; KEGG R00511; MetaNetX MNXR102034.
- dTMP + Water -> hydrogenphosphate + Thymidine in the cytosol. 5-Nucleotidase (dTMP) (EC 3.1.3.35, 3.1.3.5, 3.1.3.89), encoded by SMU107_RS07630. Rhea 11083; KEGG R01569; MetaNetX MNXR102035.
- 5,6-dihydrouracil + Nicotinamide adenine dinucleotide -> proton + Nicotinamide adenine dinucleotide - reduced + uracil in the cytosol. 5, 6-Dihydrouracil:NAD+ Oxidoreductase (EC 1.3.1.1), encoded by SMU107_RS04525 or WP_002268839.1. MetaNetX MNXR5810.
- proton + Nicotinamide adenine dinucleotide - reduced + Thymine -> 5,6-dihydrothymine + Nicotinamide adenine dinucleotide in the cytosol. 5, 6-Dihydrothymine:NAD+ Oxidoreductase (EC 1.3.1.1), encoded by WP_002268839.1 or SMU107_RS04525. KEGG R01414; MetaNetX MNXR105323.

Genes: SMU107_RS05680, WP_002264513.1, SMU107_RS07275, SMU107_RS01220, 857101.3.1852_10.peg, 857101.3.1853_11.peg, WP_002262522.1, SMU107_RS04210, SMU107_RS07950, WP_002262750.1, SMU107_RS07630, WP_002268747.1, SMU107_RS05690, SMU107_RS06480, SMU107_RS04525, WP_002268839.1